One subsystem of Salmonella_SEED_model (Waschina/gapseqEval), a genome-scale metabolic model of an organism or community that the file does not name: 14 reactions and 10 genes.
The model file names no subsystems; reactions are grouped by the subsystem or pathway that their identifiers have in BiGG, VMH, KEGG or MetaCyc, so a group may be only a fragment of its pathway.

- H2O + ACP ⇌ 2 H+ + Phosphopantetheine + apo-ACP in the cytosol_0. [Acyl-carrier-protein] 4'-pantetheine-phosphohydrolase (EC 3.1.4.14), encoded by 6666666.524383.peg.414.
- ATP + Phosphopantetheine ⇌ PPi + Dephospho-CoA in the cytosol_0. ATP:pantetheine-4'-phosphate adenylyltransferase (EC 2.7.7.3), encoded by 6666666.524383.peg.3742.
- ATP + Dephospho-CoA → ADP + CoA + H+ in the cytosol_0. ATP:dephospho-CoA 3'-phosphotransferase (EC 2.7.1.24), encoded by 6666666.524383.peg.104.
- ATP + Pantetheine ⇌ ADP + H+ + Phosphopantetheine in the cytosol_0. ATP:pantothenate 4'-phosphotransferase (EC 2.7.1.33, 2.7.1.34), encoded by 6666666.524383.peg.4074.
- H2O + Pantetheine ⇌ PAN + Cysteamine in the cytosol_0. pantetheine amidohydrolase (EC 3.5.1.92), encoded by 6666666.524383.peg.1802.
- ATP + PAN ⇌ ADP + H+ + 4-phosphopantothenate in the cytosol_0. ATP:pantothenate 4'-phosphotransferase (EC 2.7.1.33), encoded by 6666666.524383.peg.4074 or 6666666.524383.peg.4074.
- CTP + L-Cysteine + 4-phosphopantothenate → PPi + CMP + 2 H+ + (R)-4'-Phosphopantothenoyl-L-cysteine in the cytosol_0. 4 Phosphopantothenate L cysteine ligase (EC 6.3.2.5), encoded by 6666666.524383.peg.3747.
- ATP + N-Pantothenoylcysteine ⇌ ADP + H+ + (R)-4'-Phosphopantothenoyl-L-cysteine in the cytosol_0. ATP:pantothenate 4'-phosphotransferase (EC 2.7.1.33), encoded by 6666666.524383.peg.4074.
- H+ + (R)-4'-Phosphopantothenoyl-L-cysteine → CO2 + Phosphopantetheine in the cytosol_0. N-[(R)-4'-Phosphopantothenoyl]-L-cysteine carboxy-lyase (EC 4.1.1.36), encoded by 6666666.524383.peg.3747 and 6666666.524383.peg.3747.
- ATP + L-Cysteine + 4-phosphopantothenate → PPi + AMP + 2 H+ + (R)-4'-Phosphopantothenoyl-L-cysteine in the cytosol_0. 4 Phosphopantothenate L cysteine ligase (EC 6.3.2.5, 6.3.2.51), encoded by 6666666.524383.peg.3747.
- NADP + Pantoate ⇌ NADPH + H+ + 2-Dehydropantoate in the cytosol_0. Pantoate NADP plus 2 oxidoreductase (EC 1.1.1.169), encoded by 6666666.524383.peg.435 or 6666666.524383.peg.435.
- H2O + 3-Methyl-2-oxobutanoate + 5-10-Methylenetetrahydrofolate ⇌ Tetrahydrofolate + 2-Dehydropantoate in the cytosol_0. 5 10 Methylenetetrahydrofolate 3 methyl 2 oxobutanoate hydroxymethyltransferase (EC 2.1.2.11), encoded by 6666666.524383.peg.135 or 6666666.524383.peg.4104.
- H+ + NADPH + ALCTT → NADP + 2,3-Dihydroxy-isovalerate in the cytosol_0. 2,3-Dihydroxy-3-methylbutanoate:NADP+ oxidoreductase (isomerizing) (EC 1.1.1.86), encoded by unknown gene.
- 2,3-Dihydroxy-isovalerate → H2O + 3-Methyl-2-oxobutanoate in the cytosol_0. 2,3-Dihydroxy-3-methylbutanoate hydro-lyase (EC 4.2.1.9), encoded by 6666666.524383.peg.3873.

Subsystem: Pantothenate and CoA biosynthesis